EMBL GEMs Paenibacillus antibioticophila GD11: Putative Transporters
Organism: Paenibacillus antibioticophila GD11
3 reactions.
The model file names no subsystems; reactions are grouped by the subsystem or pathway that their identifiers have in BiGG, VMH, KEGG or MetaCyc, so a group may be only a fragment of its pathway.

1. D-glucarate transport via proton symport, reversible
   D-Glucarate [extracellular space] + H+ [extracellular space] ⇌ D-Glucarate [cytosol] + H+ [cytosol]

2. 4-aminobutyrate/glutamate antiport
   4-Aminobutanoate [cytosol] + L-Glutamate [extracellular space] ⇌ L-Glutamate [cytosol] + 4-Aminobutanoate [extracellular space]

3. 3-(3-hydroxyphenyl)propionate transport via proton symport, reversible
   3-(3-hydroxy-phenyl)propionate [extracellular space] + H+ [extracellular space] ⇌ 3-(3-hydroxy-phenyl)propionate [cytosol] + H+ [cytosol]